NL_bin_38_pep (JianfengLiu1/Biohydrogen_GEMs_iMeta): Methionine Metabolism
Organism: an organism or community that the file does not name
12 reactions and 6 genes.
The model file names no subsystems; reactions are grouped by the subsystem or pathway that their identifiers have in BiGG, VMH, KEGG or MetaCyc, so a group may be only a fragment of its pathway.

1. Cystathionine g lyase (CYSTGL), EC 4.4.1.1
   L-Cystathionine + H2O => 2-Oxobutanoate + L-Cysteine + Ammonium  (cytosol)
   Rhea 14005, 14006; KEGG R01001; MetaNetX MNXR97012

2. Cystathionine b-lyase (CYSTL), EC 4.4.1.8
   L-Cystathionine + H2O => L-Homocysteine + Ammonium + Pyruvate  (cytosol)
   Genes: NL_bin_38_GM000206
   Rhea 13965, 13966; KEGG R01286; MetaNetX MNXR96469

3. Homocysteine S-methyltransferase (HCYSMT), EC 2.1.1.10
   S-Adenosyl-L-methionine + L-Homocysteine => S-Adenosyl-L-homocysteine + H+ + L-Methionine  (cytosol)
   Genes: NL_bin_38_GM000844
   Rhea 21820, 21821; KEGG R00650; MetaNetX MNXR100577

4. S-adenosylhomocysteine nucleosidase (AHCYSNS), EC 3.2.2.9
   S-Adenosyl-L-homocysteine + H2O => Adenine + S-Ribosyl-L-homocysteine  (cytosol)
   Genes: NL_bin_38_GM000353
   Rhea 17805, 17806; KEGG R00194; MetaNetX MNXR95625

5. Methionine adenosyltransferase (METAT), EC 2.5.1.6
   ATP + H2O + L-Methionine => S-Adenosyl-L-methionine + Phosphate + Diphosphate  (cytosol)
   Genes: NL_bin_38_GM000198
   Rhea 21080, 21081; KEGG R00177; MetaNetX MNXR101407

6. Methionine oxidation (spontaneous) (METOX1s)
   Hydrogen peroxide + L-Methionine => H2O + L-Methionine Sulfoxide  (cytosol)
   Genes: none (spontaneous)
   MetaNetX MNXR101479

7. L-methionine-S-oxide reductase (METSOXR1), EC 1.8.4.13, 1.8.4.14
   L-Methionine Sulfoxide + Reduced thioredoxin => H2O + L-Methionine + Oxidized thioredoxin  (cytosol)
   Genes: NL_bin_38_GM000218
   KEGG R02025; MetaNetX MNXR101484

8. Methionine oxidation 2 (spontaneous) (METOX2s)
   Hydrogen peroxide + L-Methionine => H2O + L-methionine-R-sulfoxide  (cytosol)
   Genes: none (spontaneous)
   MetaNetX MNXR138590

9. L-methionine-R-sulfoxide reductase (METSOXR2), EC 1.8.4.14
   L-methionine-R-sulfoxide + Reduced thioredoxin => H2O + L-Methionine + Oxidized thioredoxin  (cytosol)
   Genes: NL_bin_38_GM000218 or NL_bin_38_GM000714
   KEGG R07608; MetaNetX MNXR138594

10. HCYSS2
   Acetate + H+ + L-Homocysteine + Sulfite + Oxidized thioredoxin => O Acetyl L homoserine + Reduced thioredoxin + Thiosulfate  (cytosol)

11. Homoserine O trans acetylase (HSERTA), EC 2.3.1.31
   Acetyl-CoA + L-Homoserine <=> O Acetyl L homoserine + CoA  (cytosol)
   Rhea http://identifiers.org/rhea/13701,http://identifiers.org/rhea/13702,http://identifiers.org/rhea/13703,http://identifiers.org/rhea/13704

12. Methionine synthase (METS_1), EC 2.1.1.13
   5-Methyltetrahydrofolate + L-Homocysteine => L-Methionine + 5,6,7,8-Tetrahydrofolate  (cytosol)
   Rhea http://identifiers.org/rhea/11172,http://identifiers.org/rhea/11173,http://identifiers.org/rhea/11174,http://identifiers.org/rhea/11175

Genes: NL_bin_38_GM000353, NL_bin_38_GM000206, NL_bin_38_GM000844, NL_bin_38_GM000198, NL_bin_38_GM000218, NL_bin_38_GM000714